Lactobacillus plantarum strain RI-147 (Tjmoutinho/Lactobacillus): Arginine and proline metabolism
Organism: Lactiplantibacillus plantarum
21 reactions and 18 genes.
The model file names no subsystems; reactions are grouped by the subsystem or pathway that their identifiers have in BiGG, VMH, KEGG or MetaCyc, so a group may be only a fragment of its pathway.

1. Creatinine iminohydrolase (rxn02090_c), EC 3.5.4.1, 3.5.4.21
   H2O + H+ + Creatinine ⇌ NH3 + N-Methylhydantoin  (cytosol)
   Genes: 1590_._379_._peg_._1820

2. 1-Pyrroline-4-hydroxy-2-carboxylate aminohydrolase (decyclizing) (rxn01635_c), EC 3.5.4.22
   NH3 + 2,5-Dioxopentanoate → H2O + H+ + 1-Pyrroline-4-hydroxy-2-carboxylate  (cytosol)
   Genes: 1590_._379_._peg_._1822

3. gamma-glutamyl-gamma aminobutyric acid dehydrogenase (rxn05127_c), EC 1.2.1.-
   H2O + NADP + gamma-glutamyl-gamma-butyraldehyde → NADPH + 2 H+ + gamma-Glutamyl-GABA  (cytosol)
   Genes: 1590_._379_._peg_._2471

4. N2-Acetyl-L-ornithine:2-oxoglutarate aminotransferase (rxn01637_c), EC 2.6.1.11
   2-Oxoglutarate + N-Acetylornithine ⇌ L-Glutamate + 2-Acetamido-5-oxopentanoate  (cytosol)
   Genes: 1590_._379_._peg_._293

5. ATP:L-glutamate 5-phosphotransferase (rxn00179_c), EC 2.7.2.11
   ATP + L-Glutamate ⇌ ADP + L-Glutamyl 5-phosphate  (cytosol)
   Genes: 1590_._379_._peg_._2787

6. L-glutamate-5-semialdehyde:NADP+ 5-oxidoreductase (phosphorylating) (rxn02373_c), EC 1.2.1.41
   NADPH + H+ + L-Glutamyl 5-phosphate → NADP + Phosphate + L-Glutamate5-semialdehyde  (cytosol)
   Genes: 1590_._379_._peg_._2786

7. L-glutamate 5-semialdehyde dehydratase (spontaneous) (rxn02374_c)
   L-Glutamate5-semialdehyde → H2O + H+ + 1-Pyrroline-5-carboxylate  (cytosol)

8. L-Proline:NADP+ 5-oxidoreductase (rxn00931_c), EC 1.5.1.2
   NADP + L-Proline ⇌ NADPH + 2 H+ + 1-Pyrroline-5-carboxylate  (cytosol)
   Genes: 1590_._379_._peg_._2018

9. L-Proline:NAD+ 5-oxidoreductase (rxn00929_c), EC 1.5.1.2
   NAD + L-Proline ⇌ NADH + 2 H+ + 1-Pyrroline-5-carboxylate  (cytosol)
   Genes: 1590_._379_._peg_._2018

10. Acetyl-CoA:L-glutamate N-acetyltransferase (rxn00192_c), EC 2.3.1.1
   Acetyl-CoA + L-Glutamate → CoA + H+ + N-Acetyl-L-glutamate  (cytosol)
   Genes: 1590_._379_._peg_._291

11. N2-Acetyl-L-ornithine:L-glutamate N-acetyltransferase (rxn01636_c), EC 2.3.1.35
   L-Glutamate + N-Acetylornithine ⇌ Ornithine + N-Acetyl-L-glutamate  (cytosol)
   Genes: 1590_._379_._peg_._291

12. L-ornithine carboxy-lyase (putrescine-forming) (rxn00470_c), EC 4.1.1.17
   Ornithine + H+ → CO2 + Putrescine  (cytosol)
   Genes: 1590_._379_._peg_._2936

13. L-Arginine:4-aminobutanoate amidinotransferase (rxn01461_c), EC 2.1.4.1
   L-Arginine + GABA ⇌ Ornithine + 4-Guanidinobutanoate  (cytosol)
   Genes: 1590_._379_._peg_._1079 or 1590_._379_._peg_._2445

14. Carbamoyl-phosphate:L-ornithine carbamoyltransferase (rxn01019_c), EC 2.1.3.3
   Ornithine + Carbamoylphosphate → Phosphate + H+ + Citrulline  (cytosol)
   Genes: 1590_._379_._peg_._294

15. ATP:N-acetyl-L-glutamate 5-phosphotransferase (rxn01917_c), EC 2.7.2.8
   ATP + N-Acetyl-L-glutamate ⇌ ADP + n-acetylglutamyl-phosphate  (cytosol)
   Genes: 1590_._379_._peg_._292 or 1590_._379_._peg_._292

16. N-acetyl-L-glutamate-5-semialdehyde:NADP+ 5-oxidoreductase (phosphrylating) (rxn02465_c), EC 1.2.1.38
   NADPH + H+ + n-acetylglutamyl-phosphate → NADP + Phosphate + 2-Acetamido-5-oxopentanoate  (cytosol)
   Genes: 1590_._379_._peg_._290

17. 4-Guanidinobutanamide amidohydrolase (rxn02275_c), EC 3.5.1.4
   H2O + 4-Guanidinobutanamide → NH3 + 4-Guanidinobutanoate  (cytosol)
   Genes: 1590_._379_._peg_._1493

18. carbamoyl-phosphate:N2-acetyl-L-ornithine carbamoyltransferase (rxn05012_c), EC 2.1.3.9
   Carbamoylphosphate + N-Acetylornithine → Phosphate + H+ + N-Acetyl-L-citrulline  (cytosol)
   Genes: 1590_._379_._peg_._1080 or 1590_._379_._peg_._57

19. 4-Aminobutyraldehyde:NAD+ oxidoreductase (rxn01459_c), EC 1.2.1.3
   H2O + NADP + 4-Aminobutanal → NADPH + 2 H+ + GABA  (cytosol)
   Genes: 1590_._379_._peg_._2761

20. 4-aminobutanal:NAD+ 1-oxidoreductase (rxn01851_c), EC 1.2.1.-, 1.2.1.19, 1.2.1.3
   H2O + NAD + 4-Aminobutanal → NADH + 2 H+ + GABA  (cytosol)
   Genes: 1590_._379_._peg_._2761 or 1590_._379_._peg_._2471

21. rxn05126 (rxn05126_c), EC 1.2.1.-
   H2O + NAD + gamma-glutamyl-gamma-butyraldehyde → NADH + 2 H+ + gamma-Glutamyl-GABA  (cytosol)
   Genes: 1590_._379_._peg_._2471